# De Novo Triacylglycerol Biosynthesis TG(20:3(5Z,8Z,11Z)/20:4(8Z,11Z,14Z,17Z)/22:5(7Z,10Z,13Z,16Z,19Z)) (SMP0076637, PW077653)

Organism: Bos taurus
Category: Metabolic
Propagated by homology from PW024227

## Description
A triglyceride (TG, triacylglycerol, TAG, or triacylglyceride) is an ester derived from glycerol and three fatty acids. Triglycerides are the main constituents of body fat in humans and other animals, as well as vegetable fat. They are also present in the blood to enable the bidirectional transference of adipose fat and blood glucose from the liver, and are a major component of human skin oils (Wikipedia). De novo biosynthesis of triglycerides is also known as the phosphatidic acid pathway, and it is mainly associated with the liver and adipose tissue. All membrane-localized enzymes are coloured dark green in the image. First, dihydroxyacetone phosphate (or glycerone phosphate) from glycolysis is used by the cytosolic enzyme glycerol-3-phosphate dehydrogenase [NAD(+)] to synthesize sn-glycerol 3-phosphate. Second, the mitochondrial outer membrane enzyme glycerol-3-phosphate acyltransferase esterifies an acyl-group to the sn-1 position of sn-glycerol 3-phosphate to form 1-acyl-sn-glycerol 3-phosphate (lysophosphatidic acid or LPA). The next three steps are localized to the endoplasmic reticulum membrane. The enzyme 1-acyl-sn-glycerol-3-phosphate acyltransferase converts LPA into phosphatidic acid (1,2-diacyl-sn-glycerol 3-phosphate) by esterifying an acyl-group to the sn-2 position of the glycerol backbone. Next, magnesium-dependent phosphatidate phosphatase catalyzes the conversion of phosphatidic acid into diacylglycerol. Last, the enzyme diacylglycerol O-acyltransferase synthesizes triacylglycerol from diacylglycerol and a fatty acyl-CoA.

## Reactions
1. NADH + Dihydroxyacetone phosphate + Hydrogen Ion => NAD + Glycerol 3-phosphate; catalyst: Glycerol-3-phosphate dehydrogenase [NAD(+)], cytoplasmic (GPD1)
2. Meadoyl-CoA + Glycerol 3-phosphate => Coenzyme A + LPA(20:3(5Z,8Z,11Z)/0:0); catalyst: Dihydroxyacetone phosphate acyltransferase (GNPAT)
3. Transport: LPA(20:3(5Z,8Z,11Z)/0:0) [Mitochondrial Outer Membrane] => LPA(20:3(5Z,8Z,11Z)/0:0) [Endoplasmic Reticulum Membrane]
4. LPA(20:3(5Z,8Z,11Z)/0:0) + Eicosatetraenoyl-CoA => Coenzyme A + PA(20:3(5Z,8Z,11Z)/20:4(8Z,11Z,14Z,17Z)); catalyst: 1-acyl-sn-glycerol-3-phosphate acyltransferase alpha (AGPAT1)
5. Water + PA(20:3(5Z,8Z,11Z)/20:4(8Z,11Z,14Z,17Z)) => DG(20:3(5Z,8Z,11Z)/20:4(8Z,11Z,14Z,17Z)/0:0) + Phosphate; catalyst: Lipin 1 (LPIN1)
6. Clupanodonoyl-CoA + DG(20:3(5Z,8Z,11Z)/20:4(8Z,11Z,14Z,17Z)/0:0) => Coenzyme A + TG(20:3(5Z,8Z,11Z)/20:4(8Z,11Z,14Z,17Z)/22:5(7Z,10Z,13Z,16Z,19Z)); catalyst: Diacylglycerol O-acyltransferase 1 (DGAT1)

## Linked pathways
Glycolysis via Dihydroxyacetone phosphate

## Proteins
Glycerol-3-phosphate dehydrogenase [NAD(+)], cytoplasmic (GPD1, Q5EA88); Dihydroxyacetone phosphate acyltransferase (GNPAT, A4IF87); Lipin 1 (LPIN1, E1BPE8); Diacylglycerol O-acyltransferase 1 (DGAT1, Q8MK44); 1-acyl-sn-glycerol-3-phosphate acyltransferase alpha (AGPAT1, Q95JH2)

## Metabolites
Clupanodonoyl-CoA; Coenzyme A; DG(20:3(5Z,8Z,11Z)/20:4(8Z,11Z,14Z,17Z)/0:0); Dihydroxyacetone phosphate; Eicosatetraenoyl-CoA; Glycerol 3-phosphate; Hydrogen Ion; LPA(20:3(5Z,8Z,11Z)/0:0); Meadoyl-CoA; NAD; NADH; PA(20:3(5Z,8Z,11Z)/20:4(8Z,11Z,14Z,17Z)); Phosphate; TG(20:3(5Z,8Z,11Z)/20:4(8Z,11Z,14Z,17Z)/22:5(7Z,10Z,13Z,16Z,19Z)); Water

## References
PMID 8944226